Butanoate metabolism in Sinorhizobium meliloti 1021
Subsystem of Smeli (Unsaif/metabolic_modelling_advancements), a genome-scale metabolic model of Sinorhizobium meliloti 1021. It holds 3 reactions and 3 genes.
The model file names no subsystems; reactions are grouped by the subsystem or pathway that their identifiers have in BiGG, VMH, KEGG or MetaCyc, so a group may be only a fragment of its pathway.

reaction | equation | compartment | EC | gene rule | PMID
R R  butanediol dehydrogenase | NAD+ + R R 2 3 Butanediol <=> H+ + NADH + R Acetoin | cytosol | 1.1.1.4 | NP_385683.1 | -
Acetoin dehydrogenase | NADP+ + R Acetoin => H+ + NADPH + Diacetyl | cytosol | - | NP_386547.1 | -
HCO3 equilibration reaction | CO2 + H2O <=> H+ + Bicarbonate | cytosol | 4.2.1.1 | NP_387424.1 (can also be spontaneous) | -

Genes: NP_386547.1, NP_385683.1, NP_387424.1